Path2Models BMID000000142038: Reactions with no subsystem
Organism: Blochmannia vafer (strain BVAF)
14 reactions and 22 genes.

- AH2 + fumarate(2-) ⇌ succinate(2-) + an oxidized electron acceptor in the intracellular. succinate:acceptor oxidoreductase (EC 1.3.99.1), encoded by BVAF_329 or BVAF_330 or BVAF_331 or BVAF_332.
- H(+) + succinate(2-) + cystathionine ⇌ L-cysteine zwitterion + O-succinyl-L-homoserinate(1-) in the intracellular. R02508 (EC 2.5.1.48), encoded by BVAF_601.
- H(+) + thioredoxin + trioxidosulfanidosulfate(1-) + O-acetyl-L-serine zwitterion ⇌ thioredoxin disulfide + acetate + L-cysteine zwitterion + HSO(3)(-) in the intracellular. O3-acetyl-L-serine:thiosulfate 2-amino-2-carboxyethyltransferase (reducing, L-cysteine-forming) (EC 2.5.1.47, 2.5.1.49, 4.2.99.8), encoded by BVAF_508.
- H2O + cystathionine ⇌ homocysteine zwitterion + NH4(+) + pyruvate in the intracellular. Cystathionine L-homocysteine-lyase (deaminating) (EC 4.4.1.8), encoded by BVAF_067.
- pyruvate + 2-Hydroxyethyl-ThPP ⇌ H(+) + 2-acetyllactate + Thiamine diphosphate in the intracellular. 2-Acetolactate pyruvate-lyase (carboxylating) (EC 2.2.1.6), encoded by BVAF_594 or BVAF_595.
- CoA + pyruvate + NAD(+) ⇌ NADH(2-) + CO(2) + acetyl-CoA(4-) in the intracellular. pyruvate:NAD+ 2-oxidoreductase (CoA-acetylating) (EC 1.2.1.-, 1.2.1.51, 1.2.4.1, 1.8.1.4, 2.3.1.12), encoded by BVAF_152 or BVAF_153 or BVAF_154.
- acetyl-CoA(4-) + Carboxybiotin-carboxyl-carrier protein ⇌ malonyl-CoA(5-) + Holo-[carboxylase] in the intracellular. Acetyl-CoA:carbon-dioxide ligase (ADP-forming) (EC 6.4.1.2), encoded by BVAF_290 or BVAF_294 or BVAF_295 or BVAF_496.
- ATP + bicarbonate + Holo-[carboxylase] ⇌ Carboxybiotin-carboxyl-carrier protein + ADP + phosphate in the intracellular. biotin-carboxyl-carrier-protein:carbon-dioxide ligase (ADP-forming) (EC 6.3.4.14), encoded by BVAF_294 or BVAF_290 or BVAF_295 or BVAF_496.
- CoA + 2-oxoglutarate + NAD(+) ⇌ NADH(2-) + CO(2) + succinyl-CoA(5-) in the intracellular. 2-Oxoglutarate dehydrogenase complex (EC 1.2.1.52, 1.2.4.2, 1.8.1.4, 2.3.1.61), encoded by BVAF_152 or BVAF_333 or BVAF_334.
- 2 H(+) + 2-oxoglutarate + Enzyme N6-(lipoyl)lysine ⇌ CO(2) + [Dihydrolipoyllysine-residue succinyltransferase] S-succinyldihydrolipoyllysine in the intracellular. 2-oxoglutarate:[dihydrolipoyllysine-residue succinyltransferase]-lipoyllysine 2-oxidoreductase (decarboxylating, acceptor-succinylating) (EC 1.2.4.2), encoded by BVAF_152 or BVAF_333 or BVAF_334.
- NAD(+) + (2R,3S)-3-isopropylmalate(2-) ⇌ NADH(2-) + CO(2) + 4-methyl-2-oxopentanoate in the intracellular. RXN-13158.c (EC 1.1.1.85), encoded by BVAF_133.
- 3 H(+) + 2 NADH(2-) + L-histidine zwitterion ⇌ L-histidinol(1+) + H2O + 2 NAD(+) in the intracellular. L-Histidinol:NAD+ oxidoreductase (EC 1.1.1.23), encoded by BVAF_464.
- (2S)-2-isopropylmalate(2-) ⇌ (2R,3S)-3-isopropylmalate(2-) in the intracellular. 3-isopropylmalate dehydratase (EC 4.2.1.33), encoded by BVAF_132 or BVAF_131.
- glycine + L-tyrosine zwitterion + L-aspartate(1-) + L-lysinium(1+) + L-threonine zwitterion + L-isoleucine zwitterion + L-leucine zwitterion + L-valine zwitterion + L-argininium(1+) + L-asparagine zwitterion + glutamate(1-) + L-glutamine zwitterion + L-proline + L-histidine zwitterion + L-alanine zwitterion + L-serine + L-cysteine zwitterion + L-methionine zwitterion + L-phenylalanine + L-tryptophan zwitterion + AMP + GMP(3-) + CMP + UMP(2-) + dAMP + dGMP(2-) + dCMP(2-) + dTMP + glycogen + ATP → ADP + phosphate + biomass in the biomass. BIOMASS_REACTION, no gene assigned.

Genes: BVAF_329, BVAF_330, BVAF_331, BVAF_332, BVAF_294, BVAF_290, BVAF_295, BVAF_496, BVAF_508, BVAF_594, BVAF_595, BVAF_601, BVAF_067, BVAF_152, BVAF_153, BVAF_154, BVAF_333, BVAF_334, BVAF_133, BVAF_132, BVAF_131, BVAF_464